One subsystem of GCA_000828055.2 (dienerlab/2026_strain_course), a genome-scale metabolic model of an organism or community that the file does not name: 6 reactions and 15 genes.

1. ATP:4-amino-5-hydroxymethyl-2-methylpyrimidine 5-phosphotransferase, EC 2.7.1.49
   ATP + Toxopyrimidine → H+ + ADP + 4-Amino-5-phosphomethyl-2-methylpyrimidine  (cytosol)
   Genes: CP010523_2_1346 or CP010523_2_1582

2. ATP:4-amino-2-methyl-5-phosphomethylpyrimidine phosphotransferase, EC 2.7.4.7
   H+ + ATP + 4-Amino-5-phosphomethyl-2-methylpyrimidine ⇌ ADP + 4-Amino-2-methyl-5-diphosphomethylpyrimidine  (cytosol)
   Genes: CP010523_2_1582

3. 2-methyl-4-amino-5-hydroxymethylpyrimidine-diphosphate:4-methyl-5-(2-phosphoethyl)-thiazole 2-methyl-4-aminopyridine-5-methenyltransferase, EC 2.5.1.3
   4-Methyl-5--2-phosphoethyl-thiazole + 4-Amino-2-methyl-5-diphosphomethylpyrimidine → PPi + Thiamine phosphate  (cytosol)
   Genes: CP010523_2_4859

4. thiamin monophosphate phosphohydrolase, EC 3.1.3.2, 3.1.3.1
   H2O + Thiamine phosphate → Phosphate + Thiamin  (cytosol)
   Genes: CP010523_2_1615 or CP010523_2_244 or CP010523_2_3072 or CP010523_2_3074 or CP010523_2_3349 or CP010523_2_3739 or CP010523_2_4054 or CP010523_2_452 or CP010523_2_4798 or CP010523_2_535 or CP010523_2_990

5. thiamine-phosphate diphosphorylase, EC 2.5.1.3
   H+ + 4-Amino-2-methyl-5-diphosphomethylpyrimidine + 2-(2-Carboxy-4-methylthiazol-5-yl)ethyl phosphate → PPi + CO2 + Thiamine phosphate  (cytosol)
   Genes: CP010523_2_4859

6. ATP:4-methyl-5-(2-hydroxyethyl)-thiazole 2-phosphotransferase, EC 2.7.1.50
   ATP + 4-Methyl-5--2-hydroxyethyl-thiazole → H+ + ADP + 4-Methyl-5--2-phosphoethyl-thiazole  (cytosol)
   Genes: CP010523_2_1581

Subsystem: thiamine salvage IV (yeast)